NAD Metabolism in Caenorhabditis elegans
Subsystem of mergedModel (LewisLabUCSD/celegans_reconciliation), a genome-scale metabolic model of Caenorhabditis elegans. It holds 23 reactions and 36 genes.

1. NADPPHOSPHAT RXN c
   Phosphate + Nicotinamide adenine dinucleotide → H2O + Nicotinamide adenine dinucleotide phosphate  (cytosol)
   Note: Synonyms: none
citations:

2. purine-nucleoside phosphorylase
   N-Ribosylnicotinamide + Phosphate → alpha-D-Ribose 1-phosphate + H+ + Nicotinamide  (nucleus)
   Genes: pnp-1
   Note: Synonyms: none
proteins: K02D7.1
citations:

3. nicotinamide N-methyltransferase
   S-Adenosyl-L-methionine + Nicotinamide → 1-Methylnicotinamide + S-Adenosyl-L-homocysteine  (nucleus)
   Genes: anmt-1
   Note: Synonyms: nicotinamide methyltransferase
proteins: B0303.2
citations:

4. Quinolinate Synthase
   2-Amino-3-carboxymuconate semialdehyde → H2O + Quinolinate  (cytosol)
   Note: Synonyms: none
Spontaneous reaction
citations:

5. NADPPPS m, EC 3.1.3.-, 3.1.3.1, 3.1.3.2
   Phosphate + Nicotinamide adenine dinucleotide → H2O + Nicotinamide adenine dinucleotide phosphate  (mitochondrion)
   Genes: (C08B6.14) or (H25K10.1) or (Y105C5B.15)
   Note: Synonyms: none
proteins: C08B6.14, H25K10.1, Y105C5B.15
citations:

6. NADPPPS c, EC 3.1.3.-, 3.1.3.1, 3.1.3.2
   Phosphate + Nicotinamide adenine dinucleotide → H2O + Nicotinamide adenine dinucleotide phosphate  (cytosol)
   Genes: (pho-7) or (acp-5) or (acp-1) or (papl-1) or (pho-8) or (pho-6) or (H25K10.1) or (Y105C5B.3) or (acp-7) or (acp-6) or (Y94H6A.7) or (pho-5) or (pho-9) or (pho-11) or (pho-10) or (F26C11.1) or (acp-3) or (acp-4) or (acp-2) or (pho-4) or (pho-1) or (pho-12) or (pho-14)
   Note: Synonyms: none
proteins: T21B6.2, F13D11.1, ZK563.6, F18E2.1, R13H4.3, F52E1.8, H25K10.1, Y105C5B.3, Y73B6BL.25, Y73B6BL.24, Y94H6A.7, B0361.7, Y71H2AM.16, C05C10.4, C05C10.1, F26C11.1, F14E5.3, F14E5.6, F14E5.4, T16D1.2, EGAP2.3, C27A2.4, T13B5.3
citations:

7. NAD(P)(+) transhydrogenase (AB-specific), EC 1.6.1.1, 1.6.1.2, 1.6.1.3
   Nicotinamide adenine dinucleotide phosphate - reduced + Nicotinamide adenine dinucleotide → Nicotinamide adenine dinucleotide - reduced + Nicotinamide adenine dinucleotide phosphate  (mitochondrion)
   Genes: nnt-1
   Note: Synonyms: Transhydrogenase, Pyridine nucleotide transhydrogenase, NAD(P)+ transhydrogenase
proteins: C15H9.1
citations:

8. NAD(P)(+) transhydrogenase (AB-specific), EC 1.6.1.1, 1.6.1.2, 1.6.1.3
   Nicotinamide adenine dinucleotide phosphate - reduced + Nicotinamide adenine dinucleotide → Nicotinamide adenine dinucleotide - reduced + Nicotinamide adenine dinucleotide phosphate  (cytosol)
   Genes: nnt-1
   Note: Synonyms: Transhydrogenase, Pyridine nucleotide transhydrogenase, NAD(P)+ transhydrogenase
proteins: C15H9.1
citations:

9. NAD(+) kinase, EC 2.7.1.23
   ATP + Nicotinamide adenine dinucleotide → 2 H+ + ADP + Nicotinamide adenine dinucleotide phosphate  (cytosol)
   Genes: nadk-1
   Note: Synonyms: DPN kinase
proteins: Y77E11A.2
citations:

10. RXN 5841 c
   NMN + H2O → N-Ribosylnicotinamide + Phosphate  (cytosol)
   Genes: Y10G11A.1
   Note: Synonyms: none
proteins: Y10G11A.1
citations:

11. purine-nucleoside phosphorylase
   N-Ribosylnicotinamide + Phosphate → alpha-D-Ribose 1-phosphate + H+ + Nicotinamide  (cytosol)
   Genes: pnp-1
   Note: Synonyms: none
proteins: K02D7.1
citations:

12. Nicotinamidase, EC 3.5.1.19
   H2O + Nicotinamide ⇌ ammonia + H+ + Nicotinate  (cytosol)
   Genes: pnc-1
   Note: Synonyms: Nicotine deamidase
proteins: MONOMER909-2473
citations:

13. Nicotinate phosphoribosyltransferase, EC 2.4.2.11
   Nicotinate D-ribonucleotide + Diphosphate ⇌ 5-Phospho-alpha-D-ribose 1-diphosphate + H+ + Nicotinate  (cytosol)
   Genes: nprt-1
   Note: Synonyms: Niacin ribonucleotidase, Nicotinic acid mononucleotide pyrophosphorylase, Nicotinic acid mononucleotide glycohydrolase,                          Nicotinic acid phosphoribosyltransferase
proteins: MONOMER909-2383
citations:

14. nicotinamide N-methyltransferase
   S-Adenosyl-L-methionine + Nicotinamide → 1-Methylnicotinamide + S-Adenosyl-L-homocysteine  (cytosol)
   Genes: anmt-1
   Note: Synonyms: nicotinamide methyltransferase
proteins: B0303.2
citations:

15. Nicotinate-nucleotide adenylyltransferase
   Nicotinate D-ribonucleotide + ATP → Deamino-NAD+ + Diphosphate  (cytosol)
   Genes: nmat-1
   Note: Synonyms: Deamido-NAD(+) diphosphorylase, Deamido-NAD(+) pyrophosphorylase
proteins: W06B3.1
citations:

16. NAD(+) synthetase, EC 6.3.1.5, 6.3.5.1
   ammonia + Deamino-NAD+ + ATP → Diphosphate + H+ + AMP + Nicotinamide adenine dinucleotide  (cytosol)
   Genes: qns-1
   Note: Synonyms: none
proteins: C24F3.4
citations:

17. NAD(+) synthetase (glutamine-hydrolysing), EC 6.3.5.1
   H2O + Deamino-NAD+ + L-glutamine + ATP → Diphosphate + 2 H+ + L-glutamate + AMP + Nicotinamide adenine dinucleotide  (cytosol)
   Genes: qns-1
   Note: Synonyms: Nicotinamide adenine dinucleotide synthetase (glutamine), NAD(+) synthetase (glutamine-hydrolysing)
proteins: C24F3.4
citations:

18. Nicotinate-nucleotide adenylyltransferase
   ATP + Nicotinate D-ribonucleotide → Diphosphate + Deamino-NAD+  (nucleus)
   Genes: (nmat-1) or (nmat-2)
   Note: Synonyms: Deamido-NAD(+) diphosphorylase, Deamido-NAD(+) pyrophosphorylase
proteins: W06B3.1, F26H9.4
citations:

19. Nicotinate-nucleotide adenylyltransferase
   Nicotinate D-ribonucleotide + ATP → Deamino-NAD+ + Diphosphate  (mitochondrion)
   Genes: nmat-2
   Note: Synonyms: Deamido-NAD(+) diphosphorylase, Deamido-NAD(+) pyrophosphorylase
proteins: F26H9.4
citations:

20. NAD(+) synthetase, EC 6.3.1.5, 6.3.5.1
   ammonia + Deamino-NAD+ + ATP → Diphosphate + H+ + AMP + Nicotinamide adenine dinucleotide  (mitochondrion)
   Genes: qns-1
   Note: Synonyms: none
proteins: C24F3.4
citations:

21. NAD(+) synthetase (glutamine-hydrolysing), EC 6.3.5.1
   H2O + Deamino-NAD+ + L-glutamine + ATP → Diphosphate + 2 H+ + L-glutamate + AMP + Nicotinamide adenine dinucleotide  (mitochondrion)
   Genes: qns-1
   Note: Synonyms: Nicotinamide adenine dinucleotide synthetase (glutamine), NAD(+) synthetase (glutamine-hydrolysing)
proteins: C24F3.4
citations:

22. NAD+ pyrophosphatase, EC 3.6.1.22, 3.6.1.9
   H2O + Nicotinamide adenine dinucleotide → NMN + 2 H+ + AMP  (nucleus)
   Genes: ndx-9
   Note: Synonyms: NADH pyrophosphatase, NADP pyrophosphatase, NAD+ diphosphatase
proteins: MONOMER909-1973
citations:

23. Nicotinate phosphoribosyltransferase, EC 2.4.2.11
   Nicotinate D-ribonucleotide + Diphosphate ⇌ 5-Phospho-alpha-D-ribose 1-diphosphate + H+ + Nicotinate  (mitochondrion)
   Genes: nprt-1
   Note: Synonyms: Niacin ribonucleotidase, Nicotinic acid mononucleotide pyrophosphorylase, Nicotinic acid mononucleotide glycohydrolase,                          Nicotinic acid phosphoribosyltransferase
proteins: MONOMER909-2383
citations:

Genes: pnp-1, C08B6.14, H25K10.1, Y105C5B.15, pho-7, acp-5, acp-1, papl-1, pho-8, pho-6, Y105C5B.3, acp-7, acp-6, Y94H6A.7, pho-5, pho-9, pho-11, pho-10, F26C11.1, acp-3, acp-4, acp-2, pho-4, pho-1, pho-12, pho-14, nnt-1, nadk-1, Y10G11A.1, qns-1, nmat-1, nmat-2, pnc-1, ndx-9, nprt-1, anmt-1